Path2Models BMID000000141699: Taurine and hypotaurine metabolism
Organism: Nocardia farcinica (strain IFM 10152)
8 reactions and 13 genes.
The model assigns no subsystems; reactions are grouped by the KEGG pathway of their KEGG reaction, so a group may be only a fragment of its pathway. Arrows are two-way because the pipeline did not curate directions.

1. L-Alanine:NAD+ oxidoreductase (deaminating) (MNXR621_i), EC 1.4.1.1
   H2O + L-alanine zwitterion + NAD(+) <=> H(+) + NADH(2-) + NH4(+) + pyruvate  (intracellular)
   Genes: ald or NFA_RS26935

2. L-glutamate:NAD+ oxidoreductase (deaminating) (MNXR32818_i), EC 1.4.1.2, 1.4.1.3, 1.4.1.4
   H2O + NAD(+) + L-glutamate <=> H(+) + NADH(2-) + NH4(+) + 2-oxoglutarate  (intracellular)
   Genes: NFA_RS06210 or NFA_RS06620 or gdhA or gltB or NFA_RS00490

3. Taurine, 2-oxoglutarate:O2 oxidoreductase (sulfite-forming) (MNXR4987_i), EC 1.14.11.17
   CO(2) + ammonioacetaldehyde + succinate(2-) + HSO(3)(-) <=> 2-oxoglutarate + taurine + dioxygen  (intracellular)
   Genes: NFA_RS09855 or NFA_RS16250

4. 3-Sulfo-L-alanine carboxy-lyase (taurine-forming) (MNXR3211_i), EC 4.1.1.-, 4.1.1.15, 4.1.1.29
   H(+) + L-cysteate(1-) <=> CO(2) + taurine  (intracellular)
   Genes: NFA_RS17675

5. 3-Sulfino-L-alanine carboxy-lyase (MNXR215_i), EC 4.1.1.15, 4.1.1.29
   H(+) + 3-sulfino-L-alanine <=> CO(2) + hypotaurine zwitterion  (intracellular)
   Genes: NFA_RS17675

6. (5-L-glutamyl)-peptide:taurine 5-glutamyltransferase (MNXR59275_i), EC 2.3.2.2
   taurine + (5-L-Glutamyl)-peptide <=> a peptide + 5-Glutamyl-taurine  (intracellular)
   Genes: ggt

7. acetyl-CoA:phosphate acetyltransferase (MNXR4502_i), EC 2.3.1.8
   CoA + acetyl phosphate(2-) <=> acetyl-CoA(4-) + phosphate  (intracellular)
   Genes: pta

8. ATP:acetate phosphotransferase (MNXR390_i), EC 2.7.2.1, 2.7.2.15
   acetyl phosphate(2-) + ADP <=> acetate + ATP  (intracellular)
   Genes: NFA_RS26530

Genes: ald, NFA_RS26935, NFA_RS06210, NFA_RS06620, gdhA, gltB, NFA_RS00490, NFA_RS09855, NFA_RS16250, pta, NFA_RS17675, ggt, NFA_RS26530